One subsystem of fumarateaerobicNH4 (SBRG/MetPath), a genome-scale metabolic model of Escherichia coli str. K-12 substr. MG1655: 246 reactions and 24 genes (part 2 of 2).

- 2-Acyl-sn-glycero-3-phosphoglycerol (n-C18:1) + ATP + Octadecenoate (n-C18:1) -> AMP + Phosphatidylglycerol (dioctadec-11-enoyl, n-C18:1) + Diphosphate in the cytosol. 2-acyl-glycerophospho-glycerol acyltransferase (n-C18:1), encoded by aas.
- Acetol + H+ + NADH -> (R)-Propane-1,2-diol + NAD+ in the cytosol. Aldose reductase (acetol), encoded by gldA.
- Sn-Glycero-3-phosphocholine + H2O -> Choline + Glycerol 3-phosphate + H+ in the cytosol. Glycerophosphodiester phosphodiesterase (Glycerophosphocholine) (EC 3.1.4.2, 3.1.4.46), encoded by ugpQ.
- Sn-Glycero-3-phosphocholine + H2O -> Choline + Glycerol 3-phosphate + H+ in the periplasm. Glycerophosphodiester phosphodiesterase (Glycerophosphocholine) (EC 3.1.4.2, 3.1.4.46), encoded by glpQ.
- Glycerophosphoserine + H2O -> Glycerol 3-phosphate + H+ + L-Serine in the cytosol. Glycerophosphodiester phosphodiesterase (Glycerophosphoserine) (EC 3.1.4.46), encoded by ugpQ.
- Glycerophosphoserine + H2O -> Glycerol 3-phosphate + H+ + L-Serine in the periplasm. Glycerophosphodiester phosphodiesterase (Glycerophosphoserine) (EC 3.1.4.46), encoded by glpQ.
- Sn-Glycero-3-phospho-1-inositol + H2O -> Glycerol 3-phosphate + H+ + Myo-Inositol in the cytosol. Glycerophosphodiester phosphodiesterase (Glycerophosphoinositol) (EC 3.1.4.44), encoded by ugpQ.
- Sn-Glycero-3-phospho-1-inositol + H2O -> Glycerol 3-phosphate + H+ + Myo-Inositol in the periplasm. Glycerophosphodiester phosphodiesterase (Glycerophosphoinositol) (EC 3.1.4.44), encoded by glpQ.
- 2-dodecanoyl-sn-glycerol 3-phosphate + H2O -> Dodecanoate (n-C12:0) + Glycerol 3-phosphate + 2 H+ in the cytosol. Lysophospholipase L2 (2-acylglycerophosphotidate, n-C12:0) (EC 3.1.1.5), encoded by pldB.
- 2-tetradecanoyl-sn-glycerol 3-phosphate + H2O -> Glycerol 3-phosphate + 2 H+ + Tetradecanoate (n-C14:0) in the cytosol. Lysophospholipase L2 (2-acylglycerophosphotidate, n-C14:0) (EC 3.1.1.5), encoded by pldB.
- 2-tetradec-7-enoyl-sn-glycerol 3-phosphate + H2O -> Glycerol 3-phosphate + 2 H+ + Tetradecenoate (n-C14:1) in the cytosol. Lysophospholipase L2 (2-acylglycerophosphotidate, n-C14:1) (EC 3.1.1.5), encoded by pldB.
- 2-hexadecanoyl-sn-glycerol 3-phosphate + H2O -> Glycerol 3-phosphate + 2 H+ + Hexadecanoate (n-C16:0) in the cytosol. Lysophospholipase L2 (2-acylglycerophosphotidate, n-C16:0) (EC 3.1.1.5), encoded by pldB.
- 2-hexadec-9-enoyl-sn-glycerol 3-phosphate + H2O -> Glycerol 3-phosphate + 2 H+ + Hexadecenoate (n-C16:1) in the cytosol. Lysophospholipase L2 (2-acylglycerophosphotidate, n-C16:1), encoded by pldB.
- 2-octadecanoyl-sn-glycerol 3-phosphate + H2O -> Glycerol 3-phosphate + 2 H+ + Octadecanoate (n-C18:0) in the cytosol. Lysophospholipase L2 (2-acylglycerophosphotidate, n-C18:0) (EC 3.1.1.5), encoded by pldB.
- 2-octadec-11-enoyl-sn-glycerol 3-phosphate + H2O -> Glycerol 3-phosphate + 2 H+ + Octadecenoate (n-C18:1) in the cytosol. Lysophospholipase L2 (2-acylglycerophosphotidate, n-C18:1), encoded by pldB.
- 2-Acyl-sn-glycero-3-phosphoethanolamine (n-C12:0) + H2O -> Dodecanoate (n-C12:0) + Sn-Glycero-3-phosphoethanolamine + H+ in the cytosol. Lysophospholipase L2 (2-acylglycerophosphoethanolamine, n-C12:0), encoded by pldB.
- 2-Acyl-sn-glycero-3-phosphoethanolamine (n-C14:0) + H2O -> Sn-Glycero-3-phosphoethanolamine + H+ + Tetradecanoate (n-C14:0) in the cytosol. Lysophospholipase L2 (2-acylglycerophosphoethanolamine, n-C14:0), encoded by pldB.
- 2-Acyl-sn-glycero-3-phosphoethanolamine (n-C14:1) + H2O -> Sn-Glycero-3-phosphoethanolamine + H+ + Tetradecenoate (n-C14:1) in the cytosol. Lysophospholipase L2 (2-acylglycerophosphoethanolamine, n-C14:1), encoded by pldB.
- 2-Acyl-sn-glycero-3-phosphoethanolamine (n-C16:0) + H2O -> Sn-Glycero-3-phosphoethanolamine + H+ + Hexadecanoate (n-C16:0) in the cytosol. Lysophospholipase L2 (2-acylglycerophosphoethanolamine, n-C16:0) (EC 3.1.1.5), encoded by pldB.
- 2-Acyl-sn-glycero-3-phosphoethanolamine (n-C16:1) + H2O -> Sn-Glycero-3-phosphoethanolamine + H+ + Hexadecenoate (n-C16:1) in the cytosol. Lysophospholipase L2 (2-acylglycerophosphoethanolamine, n-C16:1), encoded by pldB.
- 2-Acyl-sn-glycero-3-phosphoethanolamine (n-C18:0) + H2O -> Sn-Glycero-3-phosphoethanolamine + H+ + Octadecanoate (n-C18:0) in the cytosol. Lysophospholipase L2 (2-acylglycerophosphoethanolamine, n-C18:0) (EC 3.1.1.5), encoded by pldB.
- 2-Acyl-sn-glycero-3-phosphoethanolamine (n-C18:1) + H2O -> Sn-Glycero-3-phosphoethanolamine + H+ + Octadecenoate (n-C18:1) in the cytosol. Lysophospholipase L2 (2-acylglycerophosphoethanolamine, n-C18:1), encoded by pldB.
- 2-Acyl-sn-glycero-3-phosphoglycerol (n-C12:0) + H2O -> Dodecanoate (n-C12:0) + Glycerophosphoglycerol + H+ in the cytosol. Lysophospholipase L2 (2-acylglycerophosphoglycerol, n-C12:0), encoded by pldB.
- 2-Acyl-sn-glycero-3-phosphoglycerol (n-C14:0) + H2O -> Glycerophosphoglycerol + H+ + Tetradecanoate (n-C14:0) in the cytosol. Lysophospholipase L2 (2-acylglycerophosphoglycerol, n-C14:0), encoded by pldB.
- 2-Acyl-sn-glycero-3-phosphoglycerol (n-C14:1) + H2O -> Glycerophosphoglycerol + H+ + Tetradecenoate (n-C14:1) in the cytosol. Lysophospholipase L2 (2-acylglycerophosphoglycerol, n-C14:1), encoded by pldB.
- 2-Acyl-sn-glycero-3-phosphoglycerol (n-C16:0) + H2O -> Glycerophosphoglycerol + H+ + Hexadecanoate (n-C16:0) in the cytosol. Lysophospholipase L2 (2-acylglycerophosphoglycerol, n-C16:0), encoded by pldB.
- 2-Acyl-sn-glycero-3-phosphoglycerol (n-C16:1) + H2O -> Glycerophosphoglycerol + H+ + Hexadecenoate (n-C16:1) in the cytosol. Lysophospholipase L2 (2-acylglycerophosphoglycerol, n-C16:1), encoded by pldB.
- 2-Acyl-sn-glycero-3-phosphoglycerol (n-C18:0) + H2O -> Glycerophosphoglycerol + H+ + Octadecanoate (n-C18:0) in the cytosol. Lysophospholipase L2 (2-acylglycerophosphoglycerol, n-C18:0), encoded by pldB.
- 2-Acyl-sn-glycero-3-phosphoglycerol (n-C18:1) + H2O -> Glycerophosphoglycerol + H+ + Octadecenoate (n-C18:1) in the cytosol. Lysophospholipase L2 (2-acylglycerophosphoglycerol, n-C18:1), encoded by pldB.
- H2O + Phosphatidylglycerophosphate (didodecanoyl, n-C12:0) -> Phosphatidylglycerol (didodecanoyl, n-C12:0) + Phosphate in the periplasm. Phosphatidylglycerol phosphate phosphatase (periplasm, n-C14:0) (EC 3.1.3.27), encoded by pgpA or pgpB.
- 2 Phosphatidylglycerol (didodecanoyl, n-C12:0) <-> Cardiolipin (tetradodecanoyl, n-C12:0) + Glycerol in the periplasm. Cardiolipin synthase (periplasmic, n-C12:0), encoded by clsB or clsA.
- Cardiolipin (tetradodecanoyl, n-C12:0) + H2O -> H+ + 1,2-didodecanoyl-sn-glycerol 3-phosphate + Phosphatidylglycerol (didodecanoyl, n-C12:0) in the periplasm. Cardiolipin hydrolase (periplasm, n-C12:0), no gene assigned.
- H2O + 1,2-didodecanoyl-sn-glycerol 3-phosphate -> 1,2-Diacyl-sn-glycerol (didodecanoyl, n-C12:0) + Phosphate in the periplasm. Phosphatidate phosphatase (periplasmic, n-C12:0), encoded by pgpB.
- H2O + 1,2-didodecanoyl-sn-glycerol 3-phosphate -> 2-dodecanoyl-sn-glycerol 3-phosphate + Dodecanoate (n-C12:0) in the periplasm. Phospholipase A1 (phosphatidate, n-C12:0) (periplasm) (EC 3.1.1.32), encoded by pldA.
- H2O + 1,2-didodecanoyl-sn-glycerol 3-phosphate -> 1-dodecanoyl-sn-glycerol 3-phosphate + Dodecanoate (n-C12:0) + H+ in the periplasm. Phospholipase A2 (phosphatidate, n-C12:0) (periplasm) (EC 3.1.1.4), encoded by pldA.
- 1-dodecanoyl-sn-glycerol 3-phosphate + H2O -> Dodecanoate (n-C12:0) + Glycerol 3-phosphate + H+ in the periplasm. Lysophospholipase L1 (2-acylglycerophosphotidate, n-C12:0) (periplasm) (EC 3.1.1.5), encoded by tesA.
- H2O + Phosphatidylglycerol (didodecanoyl, n-C12:0) -> 2-Acyl-sn-glycero-3-phosphoglycerol (n-C12:0) + Dodecanoate (n-C12:0) + H+ in the periplasm. Phospholipase A1 (phosphatidylglycerol, n-C12:0) (periplasm), encoded by pldA.
- H2O + Phosphatidylglycerol (didodecanoyl, n-C12:0) -> 1-Acyl-sn-glycero-3-phosphoglycerol (n-C12:0) + Dodecanoate (n-C12:0) + H+ in the periplasm. Phospholipase A2 (phosphatidylglycerol, n-C12:0) (periplasm), encoded by pldA.
- 1-Acyl-sn-glycero-3-phosphoglycerol (n-C12:0) + H2O -> Dodecanoate (n-C12:0) + Glycerophosphoglycerol + H+ in the periplasm. Lysophospholipase L1 (2-acylglycerophosphoglycerol, n-C12:0) (periplasm), encoded by tesA.
- Glycerophosphoglycerol + H2O -> Glycerol + Glycerol 3-phosphate + H+ in the periplasm. Glycerophosphodiester phosphodiesterase (Glycerophosphoglycerol) (EC 3.1.4.46), encoded by glpQ.
- 2 Phosphatidylglycerol (ditetradecanoyl, n-C14:0) <-> Cardiolipin (tetratetradecanoyl, n-C14:0) + Glycerol in the periplasm. Cardiolipin synthase (periplasmic, n-C14:0), encoded by clsA or clsB.
- Cardiolipin (tetratetradecanoyl, n-C14:0) + H2O -> H+ + 1,2-ditetradecanoyl-sn-glycerol 3-phosphate + Phosphatidylglycerol (ditetradecanoyl, n-C14:0) in the periplasm. Cardiolipin hydrolase (periplasm, n-C14:0), no gene assigned.
- H2O + 1,2-ditetradecanoyl-sn-glycerol 3-phosphate -> 1,2-Diacyl-sn-glycerol (ditetradecanoyl, n-C14:0) + Phosphate in the periplasm. Phosphatidate phosphatase (periplasmic, n-C14:0), encoded by pgpB.
- H2O + 1,2-ditetradecanoyl-sn-glycerol 3-phosphate -> 2-tetradecanoyl-sn-glycerol 3-phosphate + Tetradecanoate (n-C14:0) in the periplasm. Phospholipase A1 (phosphatidate, n-C14:0) (periplasm) (EC 3.1.1.32), encoded by pldA.
- H2O + 1,2-ditetradecanoyl-sn-glycerol 3-phosphate -> 1-tetradecanoyl-sn-glycerol 3-phosphate + H+ + Tetradecanoate (n-C14:0) in the periplasm. Phospholipase A2 (phosphatidate, n-C14:0) (periplasm) (EC 3.1.1.4), encoded by pldA.
- 1-tetradecanoyl-sn-glycerol 3-phosphate + H2O -> Glycerol 3-phosphate + H+ + Tetradecanoate (n-C14:0) in the periplasm. Lysophospholipase L1 (2-acylglycerophosphotidate, n-C14:0) (periplasm) (EC 3.1.1.5), encoded by tesA.
- H2O + Phosphatidylglycerol (ditetradecanoyl, n-C14:0) -> 2-Acyl-sn-glycero-3-phosphoglycerol (n-C14:0) + H+ + Tetradecanoate (n-C14:0) in the periplasm. Phospholipase A1 (phosphatidylglycerol, n-C14:0) (periplasm), encoded by pldA.
- H2O + Phosphatidylglycerol (ditetradecanoyl, n-C14:0) -> 1-Acyl-sn-glycero-3-phosphoglycerol (n-C14:0) + H+ + Tetradecanoate (n-C14:0) in the periplasm. Phospholipase A2 (phosphatidylglycerol, n-C14:0) (periplasm), encoded by pldA.
- 1-Acyl-sn-glycero-3-phosphoglycerol (n-C14:0) + H2O -> Glycerophosphoglycerol + H+ + Tetradecanoate (n-C14:0) in the periplasm. Lysophospholipase L1 (2-acylglycerophosphoglycerol, n-C14:0) (periplasm), encoded by tesA.
- 2 Phosphatidylglycerol (ditetradec-7-enoyl, n-C14:1) <-> Cardiolipin (tetratetradec-7-enoyl, n-C14:1) + Glycerol in the periplasm. Cardiolipin synthase (periplasmic, n-C14:1), encoded by clsB or clsA.
- Cardiolipin (tetratetradec-7-enoyl, n-C14:1) + H2O -> H+ + 1,2-ditetradec-7-enoyl-sn-glycerol 3-phosphate + Phosphatidylglycerol (ditetradec-7-enoyl, n-C14:1) in the periplasm. Cardiolipin hydrolase (periplasm, n-C14:1), no gene assigned.
- H2O + 1,2-ditetradec-7-enoyl-sn-glycerol 3-phosphate -> 1,2-Diacyl-sn-glycerol (ditetradec-7-enoyl, n-C14:1) + Phosphate in the periplasm. Phosphatidate phosphatase (periplasmic, n-C14:1), encoded by pgpB.
- H2O + 1,2-ditetradec-7-enoyl-sn-glycerol 3-phosphate -> 2-tetradec-7-enoyl-sn-glycerol 3-phosphate + Tetradecenoate (n-C14:1) in the periplasm. Phospholipase A1 (phosphatidate, n-C14:1) (periplasm) (EC 3.1.1.32), encoded by pldA.
- H2O + 1,2-ditetradec-7-enoyl-sn-glycerol 3-phosphate -> 1-tetradec-7-enoyl-sn-glycerol 3-phosphate + H+ + Tetradecenoate (n-C14:1) in the periplasm. Phospholipase A2 (phosphatidate, n-C14:1) (periplasm) (EC 3.1.1.4), encoded by pldA.
- 1-tetradec-7-enoyl-sn-glycerol 3-phosphate + H2O -> Glycerol 3-phosphate + H+ + Tetradecenoate (n-C14:1) in the periplasm. Lysophospholipase L1 (2-acylglycerophosphotidate, n-C14:1) (periplasm) (EC 3.1.1.5), encoded by tesA.
- H2O + Phosphatidylglycerol (ditetradec-7-enoyl, n-C14:1) -> 2-Acyl-sn-glycero-3-phosphoglycerol (n-C14:1) + H+ + Tetradecenoate (n-C14:1) in the periplasm. Phospholipase A1 (phosphatidylglycerol, n-C14:1) (periplasm), encoded by pldA.
- H2O + Phosphatidylglycerol (ditetradec-7-enoyl, n-C14:1) -> 1-Acyl-sn-glycero-3-phosphoglycerol (n-C14:1) + H+ + Tetradecenoate (n-C14:1) in the periplasm. Phospholipase A2 (phosphatidylglycerol, n-C14:1) (periplasm), encoded by pldA.
- 1-Acyl-sn-glycero-3-phosphoglycerol (n-C14:1) + H2O -> Glycerophosphoglycerol + H+ + Tetradecenoate (n-C14:1) in the periplasm. Lysophospholipase L1 (2-acylglycerophosphoglycerol, n-C14:1) (periplasm), encoded by tesA.
- 2 Phosphatidylglycerol (dihexadecanoyl, n-C16:0) <-> Cardiolipin (tetrahexadecanoyl, n-C16:0) + Glycerol in the periplasm. Cardiolipin synthase (periplasmic, n-C16:0), encoded by clsB or clsA.
- Cardiolipin (tetrahexadecanoyl, n-C16:0) + H2O -> H+ + 1,2-dihexadecanoyl-sn-glycerol 3-phosphate + Phosphatidylglycerol (dihexadecanoyl, n-C16:0) in the periplasm. Cardiolipin hydrolase (periplasm, n-C16:0), no gene assigned.
- H2O + 1,2-dihexadecanoyl-sn-glycerol 3-phosphate -> 1,2-Diacyl-sn-glycerol (dihexadecanoyl, n-C16:0) + Phosphate in the periplasm. Phosphatidate phosphatase (periplasmic, n-C16:0) (EC 3.1.3.4), encoded by pgpB.
- H2O + 1,2-dihexadecanoyl-sn-glycerol 3-phosphate -> 2-hexadecanoyl-sn-glycerol 3-phosphate + Hexadecanoate (n-C16:0) in the periplasm. Phospholipase A1 (phosphatidate, n-C16:0) (periplasm) (EC 3.1.1.32), encoded by pldA.
- H2O + 1,2-dihexadecanoyl-sn-glycerol 3-phosphate -> 1-hexadecanoyl-sn-glycerol 3-phosphate + H+ + Hexadecanoate (n-C16:0) in the periplasm. Phospholipase A2 (phosphatidate, n-C16:0) (periplasm) (EC 3.1.1.4), encoded by pldA.
- 1-hexadecanoyl-sn-glycerol 3-phosphate + H2O -> Glycerol 3-phosphate + H+ + Hexadecanoate (n-C16:0) in the periplasm. Lysophospholipase L1 (2-acylglycerophosphotidate, n-C16:0) (periplasm) (EC 3.1.1.5), encoded by tesA.
- H2O + Phosphatidylglycerol (dihexadecanoyl, n-C16:0) -> 2-Acyl-sn-glycero-3-phosphoglycerol (n-C16:0) + H+ + Hexadecanoate (n-C16:0) in the periplasm. Phospholipase A1 (phosphatidylglycerol, n-C16:0) (periplasm), encoded by pldA.
- H2O + Phosphatidylglycerol (dihexadecanoyl, n-C16:0) -> 1-Acyl-sn-glycero-3-phosphoglycerol (n-C16:0) + H+ + Hexadecanoate (n-C16:0) in the periplasm. Phospholipase A2 (phosphatidylglycerol, n-C16:0) (periplasm), encoded by pldA.
- 1-Acyl-sn-glycero-3-phosphoglycerol (n-C16:0) + H2O -> Glycerophosphoglycerol + H+ + Hexadecanoate (n-C16:0) in the periplasm. Lysophospholipase L1 (2-acylglycerophosphoglycerol, n-C16:0) (periplasm), encoded by tesA.
- 2 Phosphatidylglycerol (dihexadec-9-enoyl, n-C16:1) <-> Cardiolipin (tetrahexadec-9-enoyl, n-C16:1) + Glycerol in the periplasm. Cardiolipin synthase (periplasmic, n-C16:1), encoded by clsA or clsB.
- Cardiolipin (tetrahexadec-9-enoyl, n-C16:1) + H2O -> H+ + 1,2-dihexadec-9-enoyl-sn-glycerol 3-phosphate + Phosphatidylglycerol (dihexadec-9-enoyl, n-C16:1) in the periplasm. Cardiolipin hydrolase (periplasm, n-C16:1), no gene assigned.
- H2O + 1,2-dihexadec-9-enoyl-sn-glycerol 3-phosphate -> 1,2-Diacyl-sn-glycerol (dihexadec-9-enoyl, n-C16:1) + Phosphate in the periplasm. Phosphatidate phosphatase (periplasmic, n-C16:1), encoded by pgpB.
- H2O + 1,2-dihexadec-9-enoyl-sn-glycerol 3-phosphate -> 2-hexadec-9-enoyl-sn-glycerol 3-phosphate + Hexadecenoate (n-C16:1) in the periplasm. Phospholipase A1 (phosphatidate, n-C16:1) (periplasm), encoded by pldA.
- H2O + 1,2-dihexadec-9-enoyl-sn-glycerol 3-phosphate -> 1-hexadec-9-enoyl-sn-glycerol 3-phosphate + H+ + Hexadecenoate (n-C16:1) in the periplasm. Phospholipase A2 (phosphatidate, n-C16:1) (periplasm), encoded by pldA.
- 1-hexadec-9-enoyl-sn-glycerol 3-phosphate + H2O -> Glycerol 3-phosphate + H+ + Hexadecenoate (n-C16:1) in the periplasm. Lysophospholipase L1 (2-acylglycerophosphotidate, n-C16:1) (periplasm), encoded by tesA.
- H2O + Phosphatidylglycerol (dihexadec-9-enoyl, n-C16:1) -> 2-Acyl-sn-glycero-3-phosphoglycerol (n-C16:1) + H+ + Hexadecenoate (n-C16:1) in the periplasm. Phospholipase A1 (phosphatidylglycerol, n-C16:1) (periplasm), encoded by pldA.
- H2O + Phosphatidylglycerol (dihexadec-9-enoyl, n-C16:1) -> 1-Acyl-sn-glycero-3-phosphoglycerol (n-C16:1) + H+ + Hexadecenoate (n-C16:1) in the periplasm. Phospholipase A2 (phosphatidylglycerol, n-C16:1) (periplasm), encoded by pldA.
- 1-Acyl-sn-glycero-3-phosphoglycerol (n-C16:1) + H2O -> Glycerophosphoglycerol + H+ + Hexadecenoate (n-C16:1) in the periplasm. Lysophospholipase L1 (2-acylglycerophosphoglycerol, n-C16:1) (periplasm), encoded by tesA.
- 2 Phosphatidylglycerol (dioctadecanoyl, n-C18:0) <-> Cardiolipin (tetraoctadecanoyl, n-C18:0) + Glycerol in the periplasm. Cardiolipin synthase (periplasmic, n-C18:0), encoded by clsB or clsA.
- Cardiolipin (tetraoctadecanoyl, n-C18:0) + H2O -> H+ + 1,2-dioctadecanoyl-sn-glycerol 3-phosphate + Phosphatidylglycerol (dioctadecanoyl, n-C18:0) in the periplasm. Cardiolipin hydrolase (periplasm, n-C18:0), no gene assigned.
- H2O + 1,2-dioctadecanoyl-sn-glycerol 3-phosphate -> 1,2-Diacyl-sn-glycerol (dioctadecanoyl, n-C18:0) + Phosphate in the periplasm. Phosphatidate phosphatase (periplasmic, n-C18:0), encoded by pgpB.
- H2O + 1,2-dioctadecanoyl-sn-glycerol 3-phosphate -> 2-octadecanoyl-sn-glycerol 3-phosphate + Octadecanoate (n-C18:0) in the periplasm. Phospholipase A1 (phosphatidate, n-C18:0) (periplasm) (EC 3.1.1.32), encoded by pldA.
- H2O + 1,2-dioctadecanoyl-sn-glycerol 3-phosphate -> 1-octadecanoyl-sn-glycerol 3-phosphate + H+ + Octadecanoate (n-C18:0) in the periplasm. Phospholipase A2 (phosphatidate, n-C18:0) (periplasm) (EC 3.1.1.4), encoded by pldA.
- 1-octadecanoyl-sn-glycerol 3-phosphate + H2O -> Glycerol 3-phosphate + H+ + Octadecanoate (n-C18:0) in the periplasm. Lysophospholipase L1 (2-acylglycerophosphotidate, n-C18:0) (periplasm) (EC 3.1.1.5), encoded by tesA.
- H2O + Phosphatidylglycerol (dioctadecanoyl, n-C18:0) -> 2-Acyl-sn-glycero-3-phosphoglycerol (n-C18:0) + H+ + Octadecanoate (n-C18:0) in the periplasm. Phospholipase A1 (phosphatidylglycerol, n-C18:0) (periplasm), encoded by pldA.
- H2O + Phosphatidylglycerol (dioctadecanoyl, n-C18:0) -> 1-Acyl-sn-glycero-3-phosphoglycerol (n-C18:0) + H+ + Octadecanoate (n-C18:0) in the periplasm. Phospholipase A2 (phosphatidylglycerol, n-C18:0) (periplasm), encoded by pldA.
- 1-Acyl-sn-glycero-3-phosphoglycerol (n-C18:0) + H2O -> Glycerophosphoglycerol + H+ + Octadecanoate (n-C18:0) in the periplasm. Lysophospholipase L1 (2-acylglycerophosphoglycerol, n-C18:0) (periplasm), encoded by tesA.
- 2 Phosphatidylglycerol (dioctadec-11-enoyl, n-C18:1) <-> Cardiolipin (tetraoctadec-11-enoyl, n-C18:1) + Glycerol in the periplasm. Cardiolipin synthase (periplasmic, n-C18:1), encoded by clsB or clsA.
- Cardiolipin (tetraoctadec-11-enoyl, n-C18:1) + H2O -> H+ + 1,2-dioctadec-11-enoyl-sn-glycerol 3-phosphate + Phosphatidylglycerol (dioctadec-11-enoyl, n-C18:1) in the periplasm. Cardiolipin hydrolase (periplasm, n-C18:1), no gene assigned.
- H2O + 1,2-dioctadec-11-enoyl-sn-glycerol 3-phosphate -> 1,2-Diacyl-sn-glycerol (dioctadec-11-enoyl, n-C18:1) + Phosphate in the periplasm. Phosphatidate phosphatase (periplasmic, n-C18:1), encoded by pgpB.
- H2O + 1,2-dioctadec-11-enoyl-sn-glycerol 3-phosphate -> 2-octadec-11-enoyl-sn-glycerol 3-phosphate + Octadecenoate (n-C18:1) in the periplasm. Phospholipase A1 (phosphatidate, n-C18:1) (periplasm), encoded by pldA.
- H2O + 1,2-dioctadec-11-enoyl-sn-glycerol 3-phosphate -> 1-octadec-11-enoyl-sn-glycerol 3-phosphate + H+ + Octadecenoate (n-C18:1) in the periplasm. Phospholipase A2 (phosphatidate, n-C18:1) (periplasm), encoded by pldA.
- 1-octadec-11-enoyl-sn-glycerol 3-phosphate + H2O -> Glycerol 3-phosphate + H+ + Octadecenoate (n-C18:1) in the periplasm. Lysophospholipase L1 (2-acylglycerophosphotidate, n-C18:1) (periplasm), encoded by tesA.
- H2O + Phosphatidylglycerol (dioctadec-11-enoyl, n-C18:1) -> 2-Acyl-sn-glycero-3-phosphoglycerol (n-C18:1) + H+ + Octadecenoate (n-C18:1) in the periplasm. Phospholipase A1 (phosphatidylglycerol, n-C18:1) (periplasm), encoded by pldA.
- H2O + Phosphatidylglycerol (dioctadec-11-enoyl, n-C18:1) -> 1-Acyl-sn-glycero-3-phosphoglycerol (n-C18:1) + H+ + Octadecenoate (n-C18:1) in the periplasm. Phospholipase A2 (phosphatidylglycerol, n-C18:1) (periplasm), encoded by pldA.
- 1-Acyl-sn-glycero-3-phosphoglycerol (n-C18:1) + H2O -> Glycerophosphoglycerol + H+ + Octadecenoate (n-C18:1) in the periplasm. Lysophospholipase L1 (2-acylglycerophosphoglycerol, n-C18:1) (periplasm), encoded by tesA.
- H2O + Phosphatidylglycerophosphate (ditetradecanoyl, n-C14:0) -> Phosphatidylglycerol (ditetradecanoyl, n-C14:0) + Phosphate in the periplasm. Phosphatidylglycerol phosphate phosphatase (periplasm, n-C14:0), encoded by pgpA or pgpB.
- H2O + Phosphatidylglycerophosphate (ditetradec-7-enoyl, n-C14:1) -> Phosphatidylglycerol (ditetradec-7-enoyl, n-C14:1) + Phosphate in the periplasm. Phosphatidylglycerol phosphate phosphatase (periplasm, n-C14:1), encoded by pgpA or pgpB.
- H2O + Phosphatidylglycerophosphate (dihexadecanoyl, n-C16:0) -> Phosphatidylglycerol (dihexadecanoyl, n-C16:0) + Phosphate in the periplasm. Phosphatidylglycerol phosphate phosphatase (periplasm, n-C16:0) (EC 3.1.3.27), encoded by pgpA or pgpB.
- H2O + Phosphatidylglycerophosphate (dihexadec-9-enoyl, n-C16:1) -> Phosphatidylglycerol (dihexadec-9-enoyl, n-C16:1) + Phosphate in the periplasm. Phosphatidylglycerol phosphate phosphatase (periplasm, n-C16:1) (EC 3.1.3.27), encoded by pgpA or pgpB.
- H2O + Phosphatidylglycerophosphate (dioctadecanoyl, n-C18:0) -> Phosphatidylglycerol (dioctadecanoyl, n-C18:0) + Phosphate in the periplasm. Phosphatidylglycerol phosphate phosphatase (periplasm, n-C18:0) (EC 3.1.3.27), encoded by pgpA or pgpB.
- H2O + Phosphatidylglycerophosphate (dioctadec-11-enoyl, n-C18:1) -> Phosphatidylglycerol (dioctadec-11-enoyl, n-C18:1) + Phosphate in the periplasm. Phosphatidylglycerol phosphate phosphatase (periplasm, n-C18:1) (EC 3.1.3.27), encoded by pgpA or pgpB.
- H2O + Phosphatidylethanolamine (didodecanoyl, n-C12:0) -> 2-Acyl-sn-glycero-3-phosphoethanolamine (n-C12:0) + Dodecanoate (n-C12:0) + H+ in the periplasm. Phospholipase A1 (phosphatidylethanolamine, n-C12:0) (periplasm), encoded by pldA.
- H2O + Phosphatidylethanolamine (ditetradecanoyl, n-C14:0) -> 2-Acyl-sn-glycero-3-phosphoethanolamine (n-C14:0) + H+ + Tetradecanoate (n-C14:0) in the periplasm. Phospholipase A1 (phosphatidylethanolamine, n-C14:0) (periplasm), encoded by pldA.
- H2O + Phosphatidylethanolamine (ditetradec-7-enoyl, n-C14:1) -> 2-Acyl-sn-glycero-3-phosphoethanolamine (n-C14:1) + H+ + Tetradecenoate (n-C14:1) in the periplasm. Phospholipase A1 (phosphatidylethanolamine, n-C14:1) (periplasm), encoded by pldA.
- H2O + Phosphatidylethanolamine (dihexadecanoyl, n-C16:0) -> 2-Acyl-sn-glycero-3-phosphoethanolamine (n-C16:0) + H+ + Hexadecanoate (n-C16:0) in the periplasm. Phospholipase A1 (phosphatidylethanolamine, n-C16:0) (periplasm) (EC 3.1.1.32), encoded by pldA.
- H2O + Phosphatidylethanolamine (dihexadec-9enoyl, n-C16:1) -> 2-Acyl-sn-glycero-3-phosphoethanolamine (n-C16:1) + H+ + Hexadecenoate (n-C16:1) in the periplasm. Phospholipase A1 (phosphatidylethanolamine, n-C16:1) (periplasm), encoded by pldA.
- H2O + Phosphatidylethanolamine (dioctadecanoyl, n-C18:0) -> 2-Acyl-sn-glycero-3-phosphoethanolamine (n-C18:0) + H+ + Octadecanoate (n-C18:0) in the periplasm. Phospholipase A1 (phosphatidylethanolamine, n-C18:0) (periplasm) (EC 3.1.1.32), encoded by pldA.
- H2O + Phosphatidylethanolamine (dioctadec-11-enoyl, n-C18:1) -> 2-Acyl-sn-glycero-3-phosphoethanolamine (n-C18:1) + H+ + Octadecenoate (n-C18:1) in the periplasm. Phospholipase A1 (phosphatidylethanolamine, n-C18:1) (periplasm), encoded by pldA.
- H2O + Phosphatidylethanolamine (didodecanoyl, n-C12:0) -> 1-Acyl-sn-glycero-3-phosphoethanolamine (n-C12:0) + Dodecanoate (n-C12:0) + H+ in the periplasm. Phospholipase A2 (phosphatidylethanolamine, n-C12:0) (periplasm), encoded by pldA.
- 1-Acyl-sn-glycero-3-phosphoethanolamine (n-C12:0) + H2O -> Dodecanoate (n-C12:0) + Sn-Glycero-3-phosphoethanolamine + H+ in the periplasm. Lysophospholipase L1 (2-acylglycerophosphoethanolamine, n-C12:0) (periplasm), encoded by tesA.
- Sn-Glycero-3-phosphoethanolamine + H2O -> Ethanolamine + Glycerol 3-phosphate + H+ in the periplasm. Glycerophosphodiester phosphodiesterase (Glycerophosphoethanolamine) (EC 3.1.4.2, 3.1.4.46), encoded by glpQ.
- H2O + Phosphatidylethanolamine (ditetradecanoyl, n-C14:0) -> 1-Acyl-sn-glycero-3-phosphoethanolamine (n-C14:0) + H+ + Tetradecanoate (n-C14:0) in the periplasm. Phospholipase A2 (phosphatidylethanolamine, n-C14:0) (periplasm), encoded by pldA.
- 1-Acyl-sn-glycero-3-phosphoethanolamine (n-C14:0) + H2O -> Sn-Glycero-3-phosphoethanolamine + H+ + Tetradecanoate (n-C14:0) in the periplasm. Lysophospholipase L1 (2-acylglycerophosphoethanolamine, n-C14:0) (periplasm), encoded by tesA.
- H2O + Phosphatidylethanolamine (ditetradec-7-enoyl, n-C14:1) -> 1-Acyl-sn-glycero-3-phosphoethanolamine (n-C14:1) + H+ + Tetradecenoate (n-C14:1) in the periplasm. Phospholipase A2 (phosphatidylethanolamine, n-C14:1) (periplasm), encoded by pldA.
- 1-Acyl-sn-glycero-3-phosphoethanolamine (n-C14:1) + H2O -> Sn-Glycero-3-phosphoethanolamine + H+ + Tetradecenoate (n-C14:1) in the periplasm. Lysophospholipase L1 (2-acylglycerophosphoethanolamine, n-C14:1) (periplasm), encoded by tesA.
- H2O + Phosphatidylethanolamine (dihexadecanoyl, n-C16:0) -> 1-Acyl-sn-glycero-3-phosphoethanolamine (n-C16:0) + H+ + Hexadecanoate (n-C16:0) in the periplasm. Phospholipase A2 (phosphatidylethanolamine, n-C16:0) (periplasm), encoded by pldA.
- 1-Acyl-sn-glycero-3-phosphoethanolamine (n-C16:0) + H2O -> Sn-Glycero-3-phosphoethanolamine + H+ + Hexadecanoate (n-C16:0) in the periplasm. Lysophospholipase L1 (2-acylglycerophosphoethanolamine, n-C16:0) (periplasm), encoded by tesA.
- H2O + Phosphatidylethanolamine (dihexadec-9enoyl, n-C16:1) -> 1-Acyl-sn-glycero-3-phosphoethanolamine (n-C16:1) + H+ + Hexadecenoate (n-C16:1) in the periplasm. Phospholipase A2 (phosphatidylethanolamine, n-C16:1) (periplasm), encoded by pldA.
- 1-Acyl-sn-glycero-3-phosphoethanolamine (n-C16:1) + H2O -> Sn-Glycero-3-phosphoethanolamine + H+ + Hexadecenoate (n-C16:1) in the periplasm. Lysophospholipase L1 (2-acylglycerophosphoethanolamine, n-C16:1) (periplasm), encoded by tesA.
- H2O + Phosphatidylethanolamine (dioctadecanoyl, n-C18:0) -> 1-Acyl-sn-glycero-3-phosphoethanolamine (n-C18:0) + H+ + Octadecanoate (n-C18:0) in the periplasm. Phospholipase A2 (phosphatidylethanolamine, n-C18:0) (periplasm), encoded by pldA.
- 1-Acyl-sn-glycero-3-phosphoethanolamine (n-C18:0) + H2O -> Sn-Glycero-3-phosphoethanolamine + H+ + Octadecanoate (n-C18:0) in the periplasm. Lysophospholipase L1 (2-acylglycerophosphoethanolamine, n-C18:0) (periplasm), encoded by tesA.
- H2O + Phosphatidylethanolamine (dioctadec-11-enoyl, n-C18:1) -> 1-Acyl-sn-glycero-3-phosphoethanolamine (n-C18:1) + H+ + Octadecenoate (n-C18:1) in the periplasm. Phospholipase A2 (phosphatidylethanolamine, n-C18:1) (periplasm), encoded by pldA.
- 1-Acyl-sn-glycero-3-phosphoethanolamine (n-C18:1) + H2O -> Sn-Glycero-3-phosphoethanolamine + H+ + Octadecenoate (n-C18:1) in the periplasm. Lysophospholipase L1 (2-acylglycerophosphoethanolamine, n-C18:1) (periplasm), encoded by tesA.

Subsystem: Glycerophospholipid Metabolism